28116.7 (emmamglass/PATHGENN): Fluorobenzoate degradation
Organism: Bacteroides ovatus
3 reactions and 6 genes.
The model file names no subsystems; reactions are grouped by the subsystem or pathway that their identifiers have in BiGG, VMH, KEGG or MetaCyc, so a group may be only a fragment of its pathway.
Identifiers like llu:AKJ09_01258 are KEGG genes, often of other species, which seem to stand in for this genome's matching genes.

reaction | equation | compartment | EC | gene rule | PMID
5-fluoromuconolactone lactonohydrolase | 5-Fluoromuconolactone + H2O <=> F- + 2 H+ + Maleylacetate | cytosol | 3.1.1.45 | llu:AKJ09_01258 or lgl:AO203_08880 or thc:TCCBUS3UF1_17280 or dpg:DESPIGER_0862 or mzi:HWN40_06365 | -
4-fluoromuconolactone lactonohydrolase | 4-Fluoromuconolactone + H2O <=> 2 H+ + F- + Maleylacetate | cytosol | 3.1.1.45 | llu:AKJ09_01258 or lgl:AO203_08880 or thc:TCCBUS3UF1_17280 or dpg:DESPIGER_0862 or mzi:HWN40_06365 | -
4-fluoromuconolactone lyase (decyclizing) | 4-Fluoromuconolactone => 3-Fluoro-cis,cis-muconate + H+ | cytosol | 5.5.1.1 | rha:RHA1_ro02372 | -

Genes: llu:AKJ09_01258, lgl:AO203_08880, thc:TCCBUS3UF1_17280, dpg:DESPIGER_0862, mzi:HWN40_06365, rha:RHA1_ro02372